One subsystem of Lactobacillus plantarum strain RI-512 (Tjmoutinho/Lactobacillus), a genome-scale metabolic model of Lactiplantibacillus plantarum: 9 reactions and 12 genes.
The model file names no subsystems; reactions are grouped by the subsystem or pathway that their identifiers have in BiGG, VMH, KEGG or MetaCyc, so a group may be only a fragment of its pathway.

- ATP + Mevalonic acid <-> ADP + H+ + 5-phosphomevalonate in the cytosol. ATP:(R)-mevalonate 5-phosphotransferase (EC 2.7.1.36), encoded by 1590_._375_._peg_._868 or (1590_._375_._peg_._1318 or 1590_._375_._peg_._2535).
- ATP + H+ + 5-phosphomevalonate <-> ADP + 5-diphosphomevalonate in the cytosol. ATP:(R)-5-phosphomevalonate phosphotransferase (EC 2.7.4.2), encoded by 1590_._375_._peg_._870.
- ATP + 5-diphosphomevalonate -> ADP + Phosphate + CO2 + Isopentenyldiphosphate in the cytosol. ATP:(R)-5-diphosphomevalonate carboxy-lyase (adding ATP; isopentenyl-diphosphate-forming) (EC 4.1.1.33), encoded by 1590_._375_._peg_._869.
- Isopentenyldiphosphate + Farnesyldiphosphate -> PPi + H+ + Geranylgeranyl diphosphate in the cytosol. trans,trans-Farnesyl-diphosphate:isopentenyl-diphosphate farnesyltranstransferase (EC 2.5.1.29), encoded by (1590_._375_._peg_._1155 or 1590_._375_._peg_._2733) or 1590_._375_._peg_._1156.
- Isopentenyldiphosphate <-> DMAPP in the cytosol. Isopentenyl-diphosphate delta3-delta2-isomerase (EC 5.3.3.2), encoded by 1590_._375_._peg_._871.
- Isopentenyldiphosphate + DMAPP -> PPi + H+ + Geranyldiphosphate in the cytosol. Dimethylallyl-diphosphate:isopentenyl-diphosphate (EC 2.5.1.1), encoded by 1590_._375_._peg_._2071.
- Isopentenyldiphosphate + Geranyldiphosphate -> PPi + H+ + Farnesyldiphosphate in the cytosol. Geranyl-diphosphate:isopentenyl-diphosphate geranyltrans-transferase (EC 2.5.1.10), encoded by 1590_._375_._peg_._2071 or 1590_._375_._peg_._2071.
- 8 Isopentenyldiphosphate + Farnesyldiphosphate <-> 8 PPi + 8 H+ + Bactoprenyl diphosphate in the cytosol. Undecaprenyl diphosphate synthase (EC 2.5.1.31), encoded by 1590_._375_._peg_._1090.
- 2 NAD + CoA + Mevalonic acid <-> 2 NADH + 2 H+ + HMG-CoA in the cytosol. (R)-Mevalonate:NAD+ oxidoreductase (CoA-acetylating) (EC 1.1.1.88), encoded by 1590_._375_._peg_._2378.

Subsystem: Terpenoid backbone biosynthesis